# Cardiolipin Biosynthesis CL(a-13:0/a-13:0/i-21:0/i-15:0)[rac] (SMP0541846)

Organism: Bos taurus
Category: Metabolite Pathway / Metabolic
Propagated by homology from SMP0356435

## Summary
Cardiolipin (CL) is an important component of the inner mitochondrial membrane where it constitutes about 20% of the total lipid composition. It is essential for the optimal function of numerous enzymes that are involved in mitochondrial energy metabolism (Wikipedia). Cardiolipin biosynthesis occurs mainly in the mitochondria, but there also exists an alternative synthesis route for CDP-diacylglycerol that takes place in the endoplasmic reticulum. This second route may supplement this pathway. All membrane-localized enzymes are coloured dark green in the image. First, dihydroxyacetone phosphate (or glycerone phosphate) from glycolysis is used by the cytosolic enzyme glycerol-3-phosphate dehydrogenase [NAD(+)] to synthesize sn-glycerol 3-phosphate. Second, the mitochondrial outer membrane enzyme glycerol-3-phosphate acyltransferase esterifies an acyl-group to the sn-1 position of sn-glycerol 3-phosphate to form 1-acyl-sn-glycerol 3-phosphate (lysophosphatidic acid or LPA). Third, the enzyme 1-acyl-sn-glycerol-3-phosphate acyltransferase converts LPA into phosphatidic acid (PA or 1,2-diacyl-sn-glycerol 3-phosphate) by esterifying an acyl-group to the sn-2 position of the glycerol backbone. PA is then transferred to the inner mitochondrial membrane to continue cardiolipin synthesis. Fourth, magnesium-dependent phosphatidate cytidylyltransferase catalyzes the conversion of PA into CDP-diacylglycerol. Fifth, CDP-diacylglycerol--glycerol-3-phosphate 3-phosphatidyltransferase synthesizes phosphatidylglycerophosphate (PGP). Sixth, phosphatidylglycerophosphatase and protein-tyrosine phosphatase dephosphorylates PGP to form phosphatidylglycerol (PG). Last, cardiolipin synthase catalyzes the synthesis of cardiolipin by transferring a phosphatidyl group from a second CDP-diacylglycerol to PG. It requires a divalent metal cation cofactor.

## Reactions among these elements
1. Dihydroxyacetone phosphate + NADH => Glycerol 3-phosphate + NAD; catalyst: Glycerol-3-phosphate dehydrogenase [NAD(+)], cytoplasmic (GPD1)
2. Anteisotridecanoyl-CoA + Glycerol 3-phosphate => Coenzyme A + LysoPA(a-13:0/0:0); catalyst: Glycerol-3-phosphate acyltransferase
3. LysoPA(a-13:0/0:0) + Anteisotridecanoyl-CoA => PA(a-13:0/a-13:0) + Coenzyme A; catalyst: 1-Acyl-sn-glycerol-3-phosphate acyltransferase epsilon
4. Cytidine triphosphate + PA(a-13:0/a-13:0) => Pyrophosphate + CDP-DG(a-13:0/a-13:0); catalyst: Phosphatidate cytidylyltransferase 2
5. CDP-DG(a-13:0/a-13:0) + Glycerol 3-phosphate => PGP(a-13:0/a-13:0) + Cytidine monophosphate; catalyst: CDP-diacylglycerol--glycerol-3-phosphate 3-phosphatidyltransferase, mitochondrial

## Proteins
Glycerol-3-phosphate dehydrogenase [NAD(+)], cytoplasmic (GPD1, Q5EA88); Glycerol-3-phosphate dehydrogenase [NAD(+)], cytoplasmic (GPD1, Q2HJE6); Phosphatidate cytidylyltransferase 2 (CDS2, A0JNC1); CDP-diacylglycerol--glycerol-3-phosphate 3-phosphatidyltransferase, mitochondrial (PGS1, Q2KJ28); Glycerol-3-phosphate acyltransferase; 1-Acyl-sn-glycerol-3-phosphate acyltransferase epsilon; Phosphatidylglycerophosphatase and protein-tyrosine phosphatase 1; Cardiolipin synthase

## Genes in the diagram
GPAM, AGPAT4, PTPMT1, CRLS1

## Metabolites
Anteisotridecanoyl-CoA; CDP-DG(a-13:0/a-13:0); CDP-DG(i-21:0/i-15:0); Coenzyme A; Cytidine monophosphate; Cytidine triphosphate; Dihydroxyacetone phosphate; Glycerol 3-phosphate; Hydrogen Ion; LysoPA(a-13:0/0:0); NAD; NADH; PA(a-13:0/a-13:0); PG(16:0/16:0); PGP(a-13:0/a-13:0); Phosphate; Pyrophosphate; Water

## References
PMID 16305752, PMID 16276094, PMID 19393038